A KEGG organism pathway
Organism: Chlamydia serpentis (Prokaryotes > Bacteria > Chlamydiota > Chlamydia)
Genes are placed on KEGG's reference pathway by orthology. The organism may not use every step.

Reaction sequence 1:
Step 1: D-Fructose 6-phosphate => D-Glucosamine 6-phosphate. L-Glutamine + D-Fructose 6-phosphate <=> L-Glutamate + D-Glucosamine 6-phosphate (R00768, EC 2.6.1.16). Catalysed by glutamine---fructose-6-phosphate transaminase (isomerizing): glmS (C10C_0941).
Step 2: D-Glucosamine 6-phosphate => alpha-D-Glucosamine 1-phosphate. alpha-D-Glucosamine 1-phosphate <=> D-Glucosamine 6-phosphate (R02060, EC 5.4.2.10). Catalysed by phosphoglucosamine mutase: glmM (C10C_0940).
Step 3: alpha-D-Glucosamine 1-phosphate => N-Acetyl-alpha-D-glucosamine 1-phosphate. Acetyl-CoA + alpha-D-Glucosamine 1-phosphate <=> CoA + N-Acetyl-alpha-D-glucosamine 1-phosphate (R05332, EC 2.3.1.157). Catalysed by bifunctional UDP-N-acetylglucosamine pyrophosphorylase / glucosamine-1-phosphate N-acetyltransferase: glmU (C10C_0719).
Step 4: N-Acetyl-alpha-D-glucosamine 1-phosphate => UDP-N-acetyl-alpha-D-glucosamine. UTP + N-Acetyl-alpha-D-glucosamine 1-phosphate <=> Diphosphate + UDP-N-acetyl-alpha-D-glucosamine (R00416, EC 2.7.7.23). Catalysed by UDP-N-acetylglucosamine/UDP-N-acetylgalactosamine diphosphorylase: C10C_0826; bifunctional UDP-N-acetylglucosamine pyrophosphorylase / glucosamine-1-phosphate N-acetyltransferase: glmU.
Step 5: UDP-N-acetyl-alpha-D-glucosamine => UDP-N-acetyl-3-(1-carboxyvinyl)-D-glucosamine. Phosphoenolpyruvate + UDP-N-acetyl-alpha-D-glucosamine <=> UDP-N-acetyl-3-(1-carboxyvinyl)-D-glucosamine + Orthophosphate (R00660, EC 2.5.1.7). Catalysed by UDP-N-acetylglucosamine 1-carboxyvinyltransferase: murA (C10C_0529).
Step 6: UDP-N-acetyl-3-(1-carboxyvinyl)-D-glucosamine => UDP-N-acetylmuramate. UDP-N-acetylmuramate + NAD+ <=> UDP-N-acetyl-3-(1-carboxyvinyl)-D-glucosamine + NADH + H+ (R03191, EC 1.3.1.98). Catalysed by UDP-N-acetylmuramate dehydrogenase: murB (C10C_0959). Alternatively: UDP-N-acetylmuramate + NADP+ <=> UDP-N-acetyl-3-(1-carboxyvinyl)-D-glucosamine + NADPH + H+ (R03192, EC 1.3.1.98). Catalysed by UDP-N-acetylmuramate dehydrogenase: murB.

Reaction sequence 2 (genes listed for only part of it):
Step 1: D-Ribulose 5-phosphate => D-Arabinose 5-phosphate. D-Arabinose 5-phosphate <=> D-Ribulose 5-phosphate (R01530, EC 5.3.1.13). Catalysed by arabinose-5-phosphate isomerase: kdsD (C10C_0482).
Step 2: D-Arabinose 5-phosphate => 3-Deoxy-D-manno-octulosonate 8-phosphate. 3-Deoxy-D-manno-octulosonate 8-phosphate + Orthophosphate <=> Phosphoenolpyruvate + D-Arabinose 5-phosphate + H2O (R03254, EC 2.5.1.55). Catalysed by 2-dehydro-3-deoxyphosphooctonate aldolase (KDO 8-P synthase): kdsA (C10C_0692).
Step 3: 3-Deoxy-D-manno-octulosonate 8-phosphate => 3-Deoxy-D-manno-octulosonate. Reaction R03350. No gene is listed for this step.
Step 4: 3-Deoxy-D-manno-octulosonate => CMP-3-deoxy-D-manno-octulosonate. CTP + 3-Deoxy-D-manno-octulosonate <=> Diphosphate + CMP-3-deoxy-D-manno-octulosonate (R03351, EC 2.7.7.38). Catalysed by 3-deoxy-manno-octulosonate cytidylyltransferase (CMP-KDO synthetase): kdsB (C10C_0206).

Further reactions:
  D-Mannose 6-phosphate <=> D-Mannose 1-phosphate (R01818, EC 5.4.2.8). Catalysed by phosphomannomutase: pgcA (C10C_0036).
  N-Acetyl-alpha-D-galactosamine 1-phosphate => UDP-N-acetyl-D-galactosamine. UTP + N-Acetyl-alpha-D-galactosamine 1-phosphate <=> Diphosphate + UDP-N-acetyl-D-galactosamine (R10183, EC 2.7.7.83). Catalysed by UDP-N-acetylglucosamine/UDP-N-acetylgalactosamine diphosphorylase: C10C_0826.
  D-Glucose 1-phosphate => ADP-glucose. ATP + D-Glucose 1-phosphate <=> Diphosphate + ADP-glucose (R00948, EC 2.7.7.27). Catalysed by glucose-1-phosphate adenylyltransferase: glgC (C10C_0569).
  alpha-D-Glucose 6-phosphate <=> D-Fructose 6-phosphate (R13199, EC 5.3.1.9). Catalysed by glucose-6-phosphate isomerase: pgi (C10C_0998).

The pathway described above: Biosynthesis of nucleotide sugars - Chlamydia serpentis
KEGG pathway csee01250
Class: Pathway map

Modules complete in this genome:
  UDP-GlcNAc biosynthesis, prokaryotes, Fru-6P => UDP-GlcNAc (M00909)
  UDP-MurNAc biosynthesis, Fru-6P => UDP-MurNAc (M00995)
